De Novo Triacylglycerol Biosynthesis TG(14:1(9Z)/20:3(5Z,8Z,11Z)/20:4(5Z,8Z,11Z,14Z)) (SMP0020889, PW021764)

Organism: Homo sapiens
Category: Metabolic

Steps:
1. NADH + Dihydroxyacetone phosphate + Hydrogen Ion => NAD + Glycerol 3-phosphate; catalyst: Glycerol-3-phosphate dehydrogenase [NAD(+)], cytoplasmic (GPD1)
2. Myristoleoyl-CoA + Glycerol 3-phosphate => Coenzyme A + LPA(14:1(9Z)/0:0); catalyst: Glycerol-3-phosphate acyltransferase 1, mitochondrial (GPAM)
3. Meadoyl-CoA + LPA(14:1(9Z)/0:0) => Coenzyme A + PA(14:1(9Z)/20:3(5Z,8Z,11Z)); catalyst: 1-acyl-sn-glycerol-3-phosphate acyltransferase alpha (AGPAT1)
4. Water + PA(14:1(9Z)/20:3(5Z,8Z,11Z)) => DG(14:1(9Z)/20:3(5Z,8Z,11Z)/0:0) + Phosphate; catalyst: Phosphatidate phosphatase LPIN1 (LPIN1)
5. DG(14:1(9Z)/20:3(5Z,8Z,11Z)/0:0) + Arachidonyl-CoA => Coenzyme A + TG(14:1(9Z)/20:3(5Z,8Z,11Z)/20:4(5Z,8Z,11Z,14Z)); catalyst: Diacylglycerol O-acyltransferase 1 (DGAT1)

Linked pathways:
Glycolysis via Dihydroxyacetone phosphate

Proteins:
Glycerol-3-phosphate acyltransferase 1, mitochondrial (GPAM, Q9HCL2); Glycerol-3-phosphate dehydrogenase [NAD(+)], cytoplasmic (GPD1, P21695); 1-acyl-sn-glycerol-3-phosphate acyltransferase alpha (AGPAT1, Q99943); Diacylglycerol O-acyltransferase 1 (DGAT1, O75907); Phosphatidate phosphatase LPIN1 (LPIN1, Q14693)

Metabolites:
Arachidonyl-CoA; Coenzyme A; DG(14:1(9Z)/20:3(5Z,8Z,11Z)/0:0); Dihydroxyacetone phosphate; Glycerol 3-phosphate; Hydrogen Ion; LPA(14:1(9Z)/0:0); Meadoyl-CoA; Myristoleoyl-CoA; NAD; NADH; PA(14:1(9Z)/20:3(5Z,8Z,11Z)); Phosphate; TG(14:1(9Z)/20:3(5Z,8Z,11Z)/20:4(5Z,8Z,11Z,14Z)); Water

Description:
A triglyceride (TG, triacylglycerol, TAG, or triacylglyceride) is an ester derived from glycerol and three fatty acids. Triglycerides are the main constituents of body fat in humans and other animals, as well as vegetable fat. They are also present in the blood to enable the bidirectional transference of adipose fat and blood glucose from the liver, and are a major component of human skin oils. (Wikipedia) De novo biosynthesis of triglycerides is also known as the phosphatidic acid pathway, and it is mainly associated with the liver and adipose tissue. All membrane-localized enzymes are coloured dark green in the image. First, dihydroxyacetone phosphate (or glycerone phosphate) from glycolysis is used by the cytosolic enzyme glycerol-3-phosphate dehydrogenase [NAD(+)] to synthesize sn-glycerol 3-phosphate. Second, the mitochondrial outer membrane enzyme glycerol-3-phosphate acyltransferase esterifies an acyl-group to the sn-1 position of sn-glycerol 3-phosphate to form 1-acyl-sn-glycerol 3-phosphate (lysophosphatidic acid or LPA). The next three steps are localized to the endoplasmic reticulum membrane. The enzyme 1-acyl-sn-glycerol-3-phosphate acyltransferase converts LPA into phosphatidic acid (1,2-diacyl-sn-glycerol 3-phosphate) by esterifying an acyl-group to the sn-2 position of the glycerol backbone. Next, magnesium-dependent phosphatidate phosphatase catalyzes the conversion of phosphatidic acid into diacylglycerol. Last, the enzyme diacylglycerol O-acyltransferase synthesizes triacylglycerol from diacylglycerol and a fatty acyl-CoA.

References:
PMID 18238778, PMID 21873652, PMID 16214399, PMID 8944226, PMID 24549054, PMID 7772607, PMID 14702039, PMID 17974005